One subsystem of AGORA2 Staphylococcus aureus subsp aureus T0131, a genome-scale metabolic model of Staphylococcus aureus subsp aureus T0131, version 2.01: 5 reactions and 6 genes.

- CoA + H+ + Hydroxymethylglutaryl-CoA <-> Acetoacetyl-CoA + Acetyl-CoA + H2O in the cytosol. Hydroxymethylglutaryl CoA synthase (EC 2.3.3.10), encoded by SAT0131_RS14915 or SAT0131_RS13745. MetaNetX MNXR100660.
- ATP + (R)-mevalonate -> (R)-5-phosphonatomevalonate(3-) + ADP + H+ in the cytosol. Mevalonate Kinase (ATP) Cytosol, encoded by SAT0131_RS03140. MetaNetX MNXR3507.
- (R)-5-phosphonatomevalonate(3-) + ATP -> (R)-5-Diphosphomevalonate + ADP in the cytosol. Phosphomevalonate Kinase, Cytosol, encoded by SAT0131_RS03150. MetaNetX MNXR69766.
- (R)-5-Diphosphomevalonate + ATP -> ADP + CO2 + Isopentenyl diphosphate + phosphate in the cytosol. Diphosphomevalonate Decarboxylase, Cytosol, encoded by SAT0131_RS03145. MetaNetX MNXR68753.
- Isopentenyl diphosphate <-> Dimethylallyl diphosphate in the cytosol. Isopentenyl-Diphosphate D-Isomerase (EC 5.3.3.2), encoded by SAT0131_RS12625. Rhea 23287; KEGG R01123; MetaNetX MNXR100796.

Genes: SAT0131_RS03145, SAT0131_RS14915, SAT0131_RS13745, SAT0131_RS12625, SAT0131_RS03140, SAT0131_RS03150

Subsystem: Squalene and cholesterol synthesis